One subsystem of Fischerella-sp-NIES-3754 (paromita98/RECONSTRUCTION-OF-GENOME-SCALE-METABOLIC-MODEL), a genome-scale metabolic model of an organism or community that the file does not name: 17 reactions and 1 gene.

- Acyl-CoA + 2-Acyl-sn-glycerol 3-phosphate => H+ + CoA + 1,2-diacyl-sn-glycerol 3-phosphate in the cytosol. Acyl-CoA:2-acyl-sn-glycerol-3-phosphate O-acyltransferase (EC 2.3.1.51), encoded by NZ_AP017305_1_261371_260706.
- H+ + Dodecanoyl-ACP + 1-dodecanoyl-sn-glycerol 3-phosphate => ACP + 1,2-didodecanoyl-sn-glycerol 3-phosphate in the cytosol. 1-tetradecanoyl-sn-glycerol 3-phosphate O-acyltransferase (n-C12:0) (EC 2.3.1.51), encoded by NZ_AP017305_1_261371_260706.
- H+ + Myristoyl-ACP + 1-tetradecanoyl-sn-glycerol 3-phosphate <=> ACP + 1,2-ditetradecanoyl-sn-glycerol 3-phosphate in the cytosol. 1-tetradecanoyl-sn-glycerol 3-phosphate O-acyltransferase (n-C14:0) (EC 2.3.1.51), encoded by NZ_AP017305_1_261371_260706.
- Tetradecenoyl-ACP + 1-tetradec-7-enoyl-sn-glycerol 3-phosphate => ACP + 1,2-ditetradec-7-enoyl-sn-glycerol 3-phosphate in the cytosol. 1-tetradec-7-enoyl-sn-glycerol 3-phosphate O-acyltransferase (n-C14:1) (EC 2.3.1.51), encoded by NZ_AP017305_1_261371_260706.
- Palmitoyl-ACP + 1-hexadecanoyl-sn-glycerol 3-phosphate => ACP + 1,2-dihexadecanoyl-sn-glycerol 3-phosphate in the cytosol. 1-hexadecanoyl-sn-glycerol 3-phosphate O-acyltransferase (n-C16:0) (EC 2.3.1.51), encoded by NZ_AP017305_1_261371_260706.
- Hexadecenoyl-ACP + 1-hexadec-9-enoyl-sn-glycerol 3-phosphate => ACP + 1,2-dihexadec-9-enoyl-sn-glycerol 3-phosphate in the cytosol. 1-hexadec-7-enoyl-sn-glycerol 3-phosphate O-acyltransferase (n-C16:1) (EC 2.3.1.51), encoded by NZ_AP017305_1_261371_260706.
- H+ + Octadecanoyl-ACP + 1-octadecanoyl-sn-glycerol 3-phosphate => ACP + 1,2-dioctadecanoyl-sn-glycerol 3-phosphate in the cytosol. 1-octadecanoyl-sn-glycerol 3-phosphate O-acyltransferase (n-C18:0) (EC 2.3.1.51), encoded by NZ_AP017305_1_261371_260706.
- Octadecenoyl-ACP + 1-octadec-11-enoyl-sn-glycerol 3-phosphate => ACP + 1,2-dioctadec-11-enoyl-sn-glycerol 3-phosphate in the cytosol. 1-octadec-7-enoyl-sn-glycerol 3-phosphate O-acyltransferase (n-C18:1) (EC 2.3.1.51), encoded by NZ_AP017305_1_261371_260706.
- Palmitoyl-CoA + 1-hexadecanoyl-sn-glycerol 3-phosphate => CoA + 1,2-dihexadecanoyl-sn-glycerol 3-phosphate in the cytosol. palmitoyl-1-acylglycerol-3-phosphate O-acyltransferase (EC 2.3.1.51), encoded by NZ_AP017305_1_261371_260706.
- H+ + Myristoyl-CoA + 1-tetradecanoyl-sn-glycerol 3-phosphate => CoA + 1,2-ditetradecanoyl-sn-glycerol 3-phosphate in the cytosol. myristoyl-1-acylglycerol-3-phosphate O-acyltransferase (EC 2.3.1.51), encoded by NZ_AP017305_1_261371_260706.
- H+ + strcoa + 1-octadecanoyl-sn-glycerol 3-phosphate => CoA + 1,2-dioctadecanoyl-sn-glycerol 3-phosphate in the cytosol. stearoyl-1-acylglycerol-3-phosphate O-acyltransferase (EC 2.3.1.51), encoded by NZ_AP017305_1_261371_260706.
- fa11coa + 1-isoheptadecanoyl-sn-glycerol 3-phosphate => H+ + CoA + 1,2-diisoheptadecanoyl-sn-glycerol 3-phosphate in the cytosol. isoheptadecanoyl-1-acylglycerol-3-phosphate O-acyltransferase (EC 2.3.1.51), encoded by NZ_AP017305_1_261371_260706.
- fa12coa + 1-anteisoheptadecanoyl-sn-glycerol 3-phosphate => H+ + CoA + 1,2-dianteisoheptadecanoyl-sn-glycerol 3-phosphate in the cytosol. anteisoheptadecanoyl-1-acylglycerol-3-phosphate O-acyltransferase (EC 2.3.1.51), encoded by NZ_AP017305_1_261371_260706.
- fa1coa + 1-isotetradecanoyl-sn-glycerol 3-phosphate => H+ + CoA + 1,2-diisotetradecanoyl-sn-glycerol 3-phosphate in the cytosol. isotetradecanoyl-1-acylglycerol-3-phosphate O-acyltransferase (EC 2.3.1.51), encoded by NZ_AP017305_1_261371_260706.
- fa3coa + 1-isopentadecanoyl-sn-glycerol 3-phosphate => H+ + CoA + 1,2-diisopentadecanoyl-sn-glycerol 3-phosphate in the cytosol. isopentadecanoyl-1-acylglycerol-3-phosphate O-acyltransferase (EC 2.3.1.51), encoded by NZ_AP017305_1_261371_260706.
- fa4coa + 1-anteisopentadecanoyl-sn-glycerol 3-phosphate => H+ + CoA + 1,2-dianteisopentadecanoyl-sn-glycerol 3-phosphate in the cytosol. anteisopentadecanoyl-1-acylglycerol-3-phosphate O-acyltransferase (EC 2.3.1.51), encoded by NZ_AP017305_1_261371_260706.
- fa6coa + 1-isohexadecanoyl-sn-glycerol 3-phosphate => H+ + CoA + 1,2-diisohexadecanoyl-sn-glycerol 3-phosphate in the cytosol. isohexadecanoyl-1-acylglycerol-3-phosphate O-acyltransferase (EC 2.3.1.51), encoded by NZ_AP017305_1_261371_260706.

Subsystem: palmitoyl ethanolamide biosynthesis